One subsystem of SRR9206196.asm1 (Gibbons-Lab/2021_microbiome_course_data), a genome-scale metabolic model of an organism or community that the file does not name: 6 reactions and 4 genes.
The model file names no subsystems; reactions are grouped by the subsystem or pathway that their identifiers have in BiGG, VMH, KEGG or MetaCyc, so a group may be only a fragment of its pathway.

reaction | equation | compartment | EC | gene rule | PMID
Aldehyde dehydrogenase  pentanal  NAD | H2O + NAD+ + Pentanal => 2 H+ + NADH + Pentanoate | cytosol | 1.2.1.19, 1.2.1.24, 1.2.1.3 | - | -
FORAMD | Formamide + H2O => Formate + Ammonium | cytosol | 3.5.1.49 | - | -
Inositol catabolic reactions  lumped | 2-Inosose + ATP => ADP + Dihydroxyacetone phosphate + 2 H+ + Malonate semialdehyde | cytosol | - | k141_251_293 | -
Alpha N arabinofuranosidase | Alpha L Arabinan + 3 H2O => 3 L-Arabinose | extracellular space | - | k141_257_21 | -
B phosphoglucomutase | Beta D glucose 6 phosphate <=> Beta D Glucose 1 phosphate | cytosol | 5.4.2.6 | k141_181_20 | -
Succinate dehydrogenase | FADH2 [cytosol] + 2 H+ [extracellular space] + Menaquinone 7 [cytosol] => FAD [cytosol] + 2 H+ [cytosol] + Menaquinol 7 [cytosol] | several | - | k141_28_121 | -

Genes: k141_251_293, k141_257_21, k141_181_20, k141_28_121

Subsystem: Carbohydrates and related molecules